One subsystem of 2702.488 (emmamglass/bacterialvaginosis_interactions), a genome-scale metabolic model of Gardnerella vaginalis: 3 reactions and 4 genes.
The model file names no subsystems; reactions are grouped by the subsystem or pathway that their identifiers have in BiGG, VMH, KEGG or MetaCyc, so a group may be only a fragment of its pathway.
Gene identifiers with a prefix, such as gvg:HMPREF0421_20490, appear to be sequence matches in KEGG and can belong to other species.

1. Glutamate Racemase, EC 5.1.1.3
   L-Glutamate <-> D-Glutamate  (cytosol)
   Genes: gvg:HMPREF0421_20490

2. UDP-N-acetylmuramoyl-L-alanine:D-glutamate ligase(ADP-forming), EC 6.3.2.9
   UDP-N-acetylmuramoyl-L-alanine + D-Glutamate + ATP -> UDP-N-acetylmuramoyl-L-alanyl-D-glutamate + ADP + Phosphate + H+  (cytosol)
   Genes: gvg:HMPREF0421_20472 or teh:GKE56_06805

3. UDP-N-acetylmuramate:L-alanine ligase (ADP-forming), EC 6.3.2.8
   ATP + L-Alanine + UDP-MurNAc -> ADP + Phosphate + H+ + UDP-N-acetylmuramoyl-L-alanine  (cytosol)
   Genes: gvg:HMPREF0421_20475

Genes: gvg:HMPREF0421_20472, teh:GKE56_06805, gvg:HMPREF0421_20490, gvg:HMPREF0421_20475

Subsystem: D-Glutamine and D-glutamate metabolism